Exchange and demand reactions in [Clostridium] scindens ATCC 35704
Subsystem of . (ModelSEED/MicrobiomeNotebooks), a genome-scale metabolic model of [Clostridium] scindens ATCC 35704. It holds 125 reactions.

Boundary reactions, extracellular, both ways: D-Mannose; Phosphate; Formate; Gly-Cys; H2; Riboflavin; Fe-enterochlin; Mg; Ala-His; D-Lactate; Cu2+; Taurine; L-Methionine S-oxide; Sulfate; Ethanol; L-Leucine; BIOT; tungstate; PAN; O2; Ala-Ala; Glycolate; L-Lysine; met-L-ala-L; Uracil; Thyminose; K+; D-Glucose; Melibiose; Spermidine; Gly-Met; GLUM; L-Alanine; Gly-Tyr; L-Malate; ala-L-asp-L; Sulfoacetate; L-Arginine; DMSO; Fe2+; fe3; gly-asn-L; Xylose; Maltose; Ala-Gln; Pyruvate; D-Alanine; Succinate; L-alanylglycine; Gly-Leu; (R)-1,2-Propanediol; Pb; Nicotinamide ribonucleotide; L-Glutamine; Glycine; Cd2+; butanesulfonate; gly-asp-L; GLCN; L-Isoleucine; Glycerol-3-phosphate; 2-keto-3-deoxygluconate; Sucrose; Enterobactin; Zn2+; Salicin; n-Butanol; N-Acetyl-D-glucosamine; hexanesulfonate; Hg2+; L-Valine; methanesulfonate; Cl-; gly-pro-L; Acetate; Fumarate; CO2; L-Histidine; H2S; Ornithine; ala-L-Thr-L; Gly-Phe; L-Glutamate; L-Cysteate; Ni2+; Adenine; Ca2+; Galactose; Putrescine; Isethionate; Dulcose; H+; Cys-Gly; L-Aspartate; Ursin; Methyl sulfide; D-Methionine; L-Arabinose; H2S2O3; D-Fructose; ala-L-glu-L; Na+; Acetaldehyde; Ala-Leu; MOPS; TRHL; gly-glu-L; D-Ribose; H2O; Sulfite; L-Proline; Molybdate; ethanesulfonate; NH3; D-Mannitol; chromate; L-Methionine; Gly-Gln; Tetrathionate; L-methionine R-oxide; Co2+.

Boundary reactions, cytosol, leaves the system: p-Cresol; 5'-Deoxyadenosine; Biomass; glycogen(n-1).